Biotin metabolism in Enterobacter ludwigii
Subsystem of 299767.18 (emmamglass/ProbioticsAndWomensHealth), a genome-scale metabolic model of Enterobacter ludwigii. It holds 7 reactions and 13 genes.
The model file names no subsystems; reactions are grouped by the subsystem or pathway that their identifiers have in BiGG, VMH, KEGG or MetaCyc, so a group may be only a fragment of its pathway.
Gene identifiers with a prefix, such as pagc:BEE12_12740, appear to be sequence matches in KEGG and can belong to other species.

reaction | equation | compartment | EC | gene rule | PMID
rxn16385_c: S-Adenosyl-L-Methionine:Malonyl-Coa O-Methyltransferase | Malonyl-CoA + S-Adenosyl-L-methionine <=> Malonyl-CoA methyl ester + S-Adenosyl-homocysteine | cytosol | 2.1.1.197 | pagc:BEE12_12740 or elg:BH714_02750 or cth:Cthe_0024 or sok:D0B54_02900 | -
rxn16573_c: Pimelyl-[Acyl-Carrier Protein] Methyl Ester Hydrolase | O-[S-(6-methoxycarbonylhexanoyl)pantetheine-4'-phosphoryl]-L-serine(1-) residue + H2O <=> 7-Hydroxy-7-oxoheptanoyl-[acyl-carrier protein] + Methanol | cytosol | 3.1.1.85 | azd:CDA09_07145 or gsu:GSU2628 or elg:BH714_13795 | -
rxn02297_c: 6-Carboxyhexanoyl-Coa:L-Alanine C-Carboxyhexanoyltransferase (Decarboxylating) | Pimeloyl-CoA + L-Alanine + H+ <=> 8-Amino-7-oxononanoate + CoA + CO2 | cytosol | 2.3.1.47 | elg:BH714_02745 | -
rxn27779_c: 7,8-diaminonanoate transaminase | 8-Amino-7-oxononanoate + S-Adenosyl-L-methionine <=> 7-8-Diaminononanoate + S-Adenosyl-4-methylthio-2-oxobutanoate | cytosol | 2.6.1.62 | elg:BH714_02735 | -
rxn27785_c: 7,8-Diaminononanoate:carbon-dioxide cyclo-ligase | ATP + CO2 + 7-8-Diaminononanoate => Dethiobiotin + ADP + Phosphate + 3 H+ | cytosol | 6.3.3.3 | elg:BH714_06230 or elg:BH714_02755 or sgl:SG1466 | -
rxn00792_c: Biotin:CoA ligase (AMP-forming) | BIOT + ATP => Biotinyl-5-AMP + PPi | cytosol | 6.2.1.11, 6.3.4.10, 6.3.4.11 | eec:EcWSU1_04329 | -
rxn06864_c: Biotinyl-5'-AMP:apo-[carboxylase] ligase (AMP-forming) | Apo-[carboxylase] + Biotinyl-5-AMP <=> AMP + 2 H+ + Holo-[carboxylase] | cytosol | 6.3.4.10, 6.3.4.11, 6.3.4.15 | eec:EcWSU1_04329 | -

Genes: pagc:BEE12_12740, elg:BH714_02750, cth:Cthe_0024, sok:D0B54_02900, azd:CDA09_07145, gsu:GSU2628, elg:BH714_13795, elg:BH714_02735, elg:BH714_06230, elg:BH714_02755, sgl:SG1466, elg:BH714_02745, eec:EcWSU1_04329